Cardiolipin Biosynthesis CL(11:0/21:0/22:0/i-24:0) (SMP0611591)

Organism: Rattus norvegicus
Category: Metabolite Pathway / Metabolic
Propagated by homology from SMP0185570

Summary:
Cardiolipin (CL) is an important component of the inner mitochondrial membrane where it constitutes about 20% of the total lipid composition. It is essential for the optimal function of numerous enzymes that are involved in mitochondrial energy metabolism (Wikipedia). Cardiolipin biosynthesis occurs mainly in the mitochondria, but there also exists an alternative synthesis route for CDP-diacylglycerol that takes place in the endoplasmic reticulum. This second route may supplement this pathway. All membrane-localized enzymes are coloured dark green in the image. First, dihydroxyacetone phosphate (or glycerone phosphate) from glycolysis is used by the cytosolic enzyme glycerol-3-phosphate dehydrogenase [NAD(+)] to synthesize sn-glycerol 3-phosphate. Second, the mitochondrial outer membrane enzyme glycerol-3-phosphate acyltransferase esterifies an acyl-group to the sn-1 position of sn-glycerol 3-phosphate to form 1-acyl-sn-glycerol 3-phosphate (lysophosphatidic acid or LPA). Third, the enzyme 1-acyl-sn-glycerol-3-phosphate acyltransferase converts LPA into phosphatidic acid (PA or 1,2-diacyl-sn-glycerol 3-phosphate) by esterifying an acyl-group to the sn-2 position of the glycerol backbone. PA is then transferred to the inner mitochondrial membrane to continue cardiolipin synthesis. Fourth, magnesium-dependent phosphatidate cytidylyltransferase catalyzes the conversion of PA into CDP-diacylglycerol. Fifth, CDP-diacylglycerol--glycerol-3-phosphate 3-phosphatidyltransferase synthesizes phosphatidylglycerophosphate (PGP). Sixth, phosphatidylglycerophosphatase and protein-tyrosine phosphatase dephosphorylates PGP to form phosphatidylglycerol (PG). Last, cardiolipin synthase catalyzes the synthesis of cardiolipin by transferring a phosphatidyl group from a second CDP-diacylglycerol to PG. It requires a divalent metal cation cofactor.

References:
PMID 15057822, PMID 22673903, PMID 15489334, PMID 15632090